Oryza_sativa_SEED_model (dengxiao01/model_contorl): Carbon fixation in photosynthetic organisms
Organism: Oryza sativa
7 reactions and 17 genes.
The model file names no subsystems; reactions are grouped by the subsystem or pathway that their identifiers have in BiGG, VMH, KEGG or MetaCyc, so a group may be only a fragment of its pathway.

reaction | equation | compartment | EC | gene rule | PMID
rxn00018_x0: 3 phospho D glycerate carboxy lyase dimerizing D ribulose 1 5 bisphosphate forming x0 | H2O + CO2 + D-Ribulose 1,5-bisphosphate => 2 H+ + 2 3-Phosphoglycerate | peroxisome_0 | 4.1.1.39 | LOC_Os12g19470.2 or LOC_Os12g17600.1 or LOC_Os12g19381.1 | -
rxn01111_d0: ATP:D-ribulose-5-phosphate 1-phosphotransferase | ATP + D-Ribulose5-phosphate => ADP + H+ + D-Ribulose 1,5-bisphosphate | stroma_0 | 2.7.1.19 | LOC_Os04g50880.1 or LOC_Os02g47020.1 | -
rxn00018_d0: 3 phospho D glycerate carboxy lyase dimerizing D ribulose 1 5 bisphosphate forming d0 | H2O + CO2 + D-Ribulose 1,5-bisphosphate => 2 H+ + 2 3-Phosphoglycerate | stroma_0 | 4.1.1.39 | (LOC_Os12g10580.1 or LOC_Os10g21268.1 or LOC_Os05g35330.1 or LOC_Os01g58020.1) or (LOC_Os12g19470.2 or LOC_Os12g17600.1 or LOC_Os12g19381.1) | -
rxn01334_c0: Sedoheptulose 1,7-bisphosphate D-glyceraldehyde-3-phosphate-lyase | Sedoheptulose 1,7-bisphosphate <=> Glycerone-phosphate + D-Erythrose4-phosphate | cytosol_0 | 4.1.2.-, 4.1.2.13 | LOC_Os11g07020.1 or LOC_Os01g67860.1 or LOC_Os06g40640.1 or LOC_Os10g08022.1 or LOC_Os05g33380.1 or LOC_Os08g02700.1 or LOC_Os01g02880.1 | -
rxn01334_d0: Sedoheptulose 1,7-bisphosphate D-glyceraldehyde-3-phosphate-lyase | Sedoheptulose 1,7-bisphosphate <=> Glycerone-phosphate + D-Erythrose4-phosphate | stroma_0 | 4.1.2.-, 4.1.2.13 | LOC_Os11g07020.1 or LOC_Os01g67860.1 or LOC_Os06g40640.1 or LOC_Os10g08022.1 or LOC_Os05g33380.1 or LOC_Os08g02700.1 or LOC_Os01g02880.1 | -
rxn01345_c0: Sedoheptulose 1,7-bisphosphate 1-phosphohydrolase | H2O + Sedoheptulose 1,7-bisphosphate <=> Phosphate + Sedoheptulose7-phosphate | cytosol_0 | 3.1.3.11, 3.1.3.37 | LOC_Os04g16680.1 | -
rxn01345_d0: Sedoheptulose 1,7-bisphosphate 1-phosphohydrolase | H2O + Sedoheptulose 1,7-bisphosphate <=> Phosphate + Sedoheptulose7-phosphate | stroma_0 | 3.1.3.11, 3.1.3.37 | LOC_Os04g16680.1 | -